Pathway: Metabolic pathways - Enterobacter sp. 638 (part 4 of 9)
KEGG pathway ent01100
Organism: Enterobacter sp. 638 (Prokaryotes > Bacteria > Enterobacteria > Enterobacter)
Genes are placed on KEGG's reference pathway by orthology. The organism may not use every step.

Und-P-alpha-L-Ara4N biosynthesis, UDP-Glc => UDP-L-Ara4FN => Und-P-alpha-L-Ara4N (module M00761, complete in this genome)
4. UDP-L-Ara4N <=> UDP-L-Ara4FN. 10-Formyltetrahydrofolate + UDP-L-Ara4N <=> Tetrahydrofolate + UDP-L-Ara4FN (R07660, EC 2.1.2.13). Catalysed by UDP-4-amino-4-deoxy-L-arabinose formyltransferase / UDP-glucuronic acid dehydrogenase (UDP-4-keto-hexauronic acid decarboxylating): Ent638_2077.
5. UDP-L-Ara4FN <=> Undecaprenyl phosphate alpha-L-Ara4FN. UDP-L-Ara4FN + di-trans,poly-cis-Undecaprenyl phosphate <=> Undecaprenyl phosphate alpha-L-Ara4FN + UDP (R07661, EC 2.4.2.53). Catalysed by undecaprenyl-phosphate 4-deoxy-4-formamido-L-arabinose transferase: Ent638_2078.
6. Undecaprenyl phosphate alpha-L-Ara4FN <=> Undecaprenyl phosphate alpha-L-Ara4N. Undecaprenyl phosphate alpha-L-Ara4FN + H2O <=> Undecaprenyl phosphate alpha-L-Ara4N + Formate (R07662, EC 3.5.1.-). Catalysed by undecaprenyl phosphate-alpha-L-ara4FN deformylase: Ent638_2076.

Pyrimidine deoxyribonucleotide biosynthesis, UDP => dTTP (module M00938, complete in this genome)
1. UDP <=> dUDP. Reaction R02018 (Ent638_2801, Ent638_3155, Ent638_2802, Ent638_3156), as in step 7 of module M00053.
2. dUDP <=> dUTP. Reaction R02331 (Ent638_3012), as in step 8 of module M00053.
3. dUTP <=> dUMP. dUTP + H2O <=> dUMP + Diphosphate (R02100, EC 3.6.1.23). Catalysed by dUTP diphosphatase: Ent638_0099.
4. dUMP <=> dTMP. dUMP + 5,10-Methylenetetrahydrofolate <=> Dihydrofolate + dTMP (R02101, EC 2.1.1.45). Catalysed by thymidylate synthase: Ent638_3269.
5. dTMP <=> dTDP. ATP + dTMP <=> ADP + dTDP (R02094, EC 2.7.4.9). Catalysed by dTMP kinase: Ent638_1613.
6. dTDP <=> dTTP. ATP + dTDP <=> ADP + dTTP (R02093, EC 2.7.4.6). Catalysed by nucleoside-diphosphate kinase: Ent638_3012.

Ornithine biosynthesis, glutamate => ornithine (module M00028, complete in this genome)
1. L-Glutamate <=> N-Acetyl-L-glutamate. Acetyl-CoA + L-Glutamate <=> CoA + N-Acetyl-L-glutamate (R00259, EC 2.3.1.1). Catalysed by amino-acid N-acetyltransferase: Ent638_3261.
2. N-Acetyl-L-glutamate <=> N-Acetyl-L-glutamate 5-phosphate. ATP + N-Acetyl-L-glutamate <=> ADP + N-Acetyl-L-glutamate 5-phosphate (R02649, EC 2.7.2.8). Catalysed by acetylglutamate kinase: Ent638_4027.
3. N-Acetyl-L-glutamate 5-phosphate <=> N-Acetyl-L-glutamate 5-semialdehyde. N-Acetyl-L-glutamate 5-semialdehyde + Orthophosphate + NADP+ <=> N-Acetyl-L-glutamate 5-phosphate + NADPH + H+ (R03443, EC 1.2.1.38). Catalysed by N-acetyl-gamma-glutamyl-phosphate reductase: Ent638_4028.
4. N-Acetyl-L-glutamate 5-semialdehyde <=> N-Acetylornithine. N-Acetylornithine + 2-Oxoglutarate <=> N-Acetyl-L-glutamate 5-semialdehyde + L-Glutamate (R02283, EC 2.6.1.11). Catalysed by acetylornithine/N-succinyldiaminopimelate aminotransferase: Ent638_3786.
5. N-Acetylornithine <=> L-Ornithine. N-Acetylornithine + H2O <=> Acetate + L-Ornithine (R00669, EC 3.5.1.16). Catalysed by acetylornithine deacetylase: Ent638_4029.

Guanine ribonucleotide biosynthesis, IMP => GDP,GTP (module M00050, complete in this genome)
1. IMP <=> Xanthosine 5'-phosphate. IMP + NAD+ + H2O <=> Xanthosine 5'-phosphate + NADH + H+ (R01130, EC 1.1.1.205). Catalysed by IMP dehydrogenase: Ent638_2999.
2. Xanthosine 5'-phosphate <=> GMP. ATP + Xanthosine 5'-phosphate + Ammonia <=> AMP + Diphosphate + GMP (R01230, EC 6.3.5.2). Catalysed by GMP synthase (glutamine-hydrolysing): Ent638_2998, Ent638_4214. Alternatively: ATP + Xanthosine 5'-phosphate + L-Glutamine + H2O <=> AMP + Diphosphate + GMP + L-Glutamate (R01231, EC 6.3.5.2). Catalysed by GMP synthase (glutamine-hydrolysing): Ent638_2998, Ent638_4214.
3. GMP <=> GDP. ATP + GMP <=> ADP + GDP (R00332, EC 2.7.4.8). Catalysed by guanylate kinase: Ent638_0091.
4. GDP <=> GTP. ATP + GDP <=> ADP + GTP (R00330, EC 2.7.4.6). Catalysed by nucleoside-diphosphate kinase: Ent638_3012.

Pyrimidine ribonucleotide biosynthesis, UMP => UDP/UTP,CDP/CTP (module M00052, complete in this genome)
1. UMP <=> UDP. ATP + UMP <=> ADP + UDP (R00158, EC 2.7.4.22). Catalysed by uridylate kinase: Ent638_0709.
2. UDP <=> UTP. ATP + UDP <=> ADP + UTP (R00156, EC 2.7.4.6). Catalysed by nucleoside-diphosphate kinase: Ent638_3012.
3. UTP <=> CTP. ATP + UTP + Ammonia <=> ADP + Orthophosphate + CTP (R00571, EC 6.3.4.2). Catalysed by CTP synthase: Ent638_3234. Alternatively: ATP + UTP + L-Glutamine + H2O <=> ADP + Orthophosphate + CTP + L-Glutamate (R00573, EC 6.3.4.2). Catalysed by CTP synthase: Ent638_3234.
4. CTP <=> CDP. ATP + CDP <=> ADP + CTP (R00570, EC 2.7.4.6). Catalysed by nucleoside-diphosphate kinase: Ent638_3012.

Glucuronate degradation, glucuronate => pyruvate + glyceraldehyde-3P (module M00061, complete in this genome)
1. D-Glucuronate <=> D-Fructuronate (R01482, EC 5.3.1.12). Catalysed by glucuronate isomerase: Ent638_3546.
2. D-Fructuronate <=> D-Mannonate. D-Mannonate + NAD+ <=> D-Fructuronate + NADH + H+ (R02454, EC 1.1.1.57). Catalysed by fructuronate reductase: Ent638_1935.
3. D-Mannonate <=> 2-Dehydro-3-deoxy-D-gluconate. D-Mannonate <=> 2-Dehydro-3-deoxy-D-gluconate + H2O (R05606, EC 4.2.1.8). Catalysed by mannonate dehydratase: Ent638_2767; mannonate dehydratase: Ent638_0932, Ent638_1932.
4. 2-Dehydro-3-deoxy-D-gluconate <=> 2-Dehydro-3-deoxy-6-phospho-D-gluconate. ATP + 2-Dehydro-3-deoxy-D-gluconate <=> ADP + 2-Dehydro-3-deoxy-6-phospho-D-gluconate (R01541, EC 2.7.1.45). Catalysed by 2-dehydro-3-deoxygluconokinase: Ent638_0169, Ent638_3923.
5. 2-Dehydro-3-deoxy-6-phospho-D-gluconate <=> Pyruvate + D-Glyceraldehyde 3-phosphate. 2-Dehydro-3-deoxy-6-phospho-D-gluconate <=> D-Glyceraldehyde 3-phosphate + Pyruvate (R05605, EC 4.1.2.14). Catalysed by 2-dehydro-3-deoxyphosphogluconate aldolase / (4S)-4-hydroxy-2-oxoglutarate aldolase: Ent638_2419.

ADP-LDmanHep biosynthesis, sedoheptulose-7P => ADP-LDmanHep (module M00064, complete in this genome)
1. Sedoheptulose 7-phosphate <=> D-glycero-beta-D-manno-Heptose 7-phosphate (R05645, EC 5.3.1.28). Catalysed by D-sedoheptulose 7-phosphate isomerase: Ent638_0759.
2. D-glycero-beta-D-manno-Heptose 7-phosphate <=> D-glycero-beta-D-manno-Heptose 1,7-bisphosphate. ATP + D-glycero-beta-D-manno-Heptose 7-phosphate <=> ADP + D-glycero-beta-D-manno-Heptose 1,7-bisphosphate (R05646, EC 2.7.1.167). Catalysed by D-beta-D-heptose 7-phosphate kinase / D-beta-D-heptose 1-phosphate adenosyltransferase: Ent638_3455.
3. D-glycero-beta-D-manno-Heptose 1,7-bisphosphate <=> D-glycero-beta-D-manno-Heptose 1-phosphate. D-glycero-beta-D-manno-Heptose 1,7-bisphosphate + H2O <=> D-glycero-beta-D-manno-Heptose 1-phosphate + Orthophosphate (R05647, EC 3.1.3.82). Catalysed by D-glycero-D-manno-heptose 1,7-bisphosphate phosphatase: Ent638_0738.
4. D-glycero-beta-D-manno-Heptose 1-phosphate <=> ADP-D-glycero-beta-D-manno-heptose. ATP + D-glycero-beta-D-manno-Heptose 1-phosphate <=> Diphosphate + ADP-D-glycero-beta-D-manno-heptose (R05644, EC 2.7.7.70). Catalysed by D-beta-D-heptose 7-phosphate kinase / D-beta-D-heptose 1-phosphate adenosyltransferase: Ent638_3455.
5. ADP-D-glycero-beta-D-manno-heptose <=> ADP-L-glycero-beta-D-manno-heptose (R05176, EC 5.1.3.20). Catalysed by ADP-L-glycero-D-manno-heptose 6-epimerase: Ent638_0117.

NAD biosynthesis, aspartate => quinolinate => NAD (module M00115, complete in this genome)
1. L-Aspartate <=> Iminoaspartate. L-Aspartate + Oxygen <=> Iminoaspartate + Hydrogen peroxide (R00481, EC 1.4.3.16). Catalysed by L-aspartate oxidase: Ent638_3061.
2. Iminoaspartate <=> Quinolinate. Quinolinate + 2 H2O + Orthophosphate <=> Iminoaspartate + Glycerone phosphate (R04292, EC 2.5.1.72). Catalysed by quinolinate synthase: Ent638_1241.
3. Quinolinate <=> Nicotinate D-ribonucleotide. Nicotinate D-ribonucleotide + Diphosphate + CO2 <=> Quinolinate + 5-Phospho-alpha-D-ribose 1-diphosphate (R03348, EC 2.4.2.19). Catalysed by nicotinate-nucleotide pyrophosphorylase (carboxylating): Ent638_0653.
4. Nicotinate D-ribonucleotide <=> Deamino-NAD+. ATP + Nicotinate D-ribonucleotide <=> Diphosphate + Deamino-NAD+ (R03005, EC 2.7.7.1, 2.7.7.18). Catalysed by nicotinate-nucleotide adenylyltransferase: Ent638_1173; HTH-type transcriptional regulator, transcriptional repressor of NAD biosynthesis genes: Ent638_0549.
5. Deamino-NAD+ <=> NAD+. ATP + Deamino-NAD+ + Ammonia <=> AMP + Diphosphate + NAD+ (R00189, EC 6.3.1.5). Catalysed by NAD+ synthase: Ent638_1704.

Pantothenate biosynthesis, valine/L-aspartate => pantothenate (module M00119, complete in this genome)
1. L-Valine <=> 3-Methyl-2-oxobutanoic acid. Reaction R01214 (Ent638_4013), as in step 5 of module M00019.
2. 3-Methyl-2-oxobutanoic acid <=> 2-Dehydropantoate. 5,10-Methylenetetrahydrofolate + 3-Methyl-2-oxobutanoic acid + H2O <=> Tetrahydrofolate + 2-Dehydropantoate (R01226, EC 2.1.2.11). Catalysed by 3-methyl-2-oxobutanoate hydroxymethyltransferase: Ent638_0681.
3. 2-Dehydropantoate <=> (R)-Pantoate. (R)-Pantoate + NADP+ <=> 2-Dehydropantoate + NADPH + H+ (R02472, EC 1.1.1.169). Catalysed by 2-dehydropantoate 2-reductase: Ent638_0892, Ent638_2289.
4. New starting compound: L-Aspartate <=> beta-Alanine. L-Aspartate <=> beta-Alanine + CO2 (R00489, EC 4.1.1.11). Catalysed by aspartate 1-decarboxylase: Ent638_0679.
5. (R)-Pantoate + beta-Alanine <=> Pantothenate. ATP + (R)-Pantoate + beta-Alanine <=> AMP + Diphosphate + Pantothenate (R02473, EC 6.3.2.1). Catalysed by pantoate--beta-alanine ligase: Ent638_0680.

Coenzyme A biosynthesis, pantothenate => CoA (module M00120, complete in this genome)
1. Pantothenate <=> D-4'-Phosphopantothenate. ATP + Pantothenate <=> ADP + D-4'-Phosphopantothenate (R03018, EC 2.7.1.33). Catalysed by type I pantothenate kinase: Ent638_0189.
2. D-4'-Phosphopantothenate <=> (R)-4'-Phosphopantothenoyl-L-cysteine. CTP + D-4'-Phosphopantothenate + L-Cysteine <=> CMP + Diphosphate + (R)-4'-Phosphopantothenoyl-L-cysteine (R04231, EC 6.3.2.5). Catalysed by phosphopantothenoylcysteine decarboxylase / phosphopantothenate---cysteine ligase: Ent638_0100.
3. (R)-4'-Phosphopantothenoyl-L-cysteine <=> Pantetheine 4'-phosphate. (R)-4'-Phosphopantothenoyl-L-cysteine <=> Pantetheine 4'-phosphate + CO2 (R03269, EC 4.1.1.36). Catalysed by phosphopantothenoylcysteine decarboxylase / phosphopantothenate---cysteine ligase: Ent638_0100.
4. Pantetheine 4'-phosphate <=> Dephospho-CoA. ATP + Pantetheine 4'-phosphate <=> Diphosphate + Dephospho-CoA (R03035, EC 2.7.7.3). Catalysed by pantetheine-phosphate adenylyltransferase: Ent638_0105.
5. Dephospho-CoA <=> CoA. ATP + Dephospho-CoA <=> ADP + CoA (R00130, EC 2.7.1.24). Catalysed by dephospho-CoA kinase: Ent638_0648.

Biotin biosynthesis, pimeloyl-ACP/CoA => biotin (module M00123, complete in this genome)
1. Pimeloyl-[acyl-carrier protein] <=> 8-Amino-7-oxononanoate. Pimeloyl-[acyl-carrier protein] + L-Alanine <=> 8-Amino-7-oxononanoate + Acyl-carrier protein + CO2 (R10124, EC 2.3.1.47). Catalysed by 8-amino-7-oxononanoate synthase: Ent638_1267.
2. New starting compound: Pimeloyl-CoA <=> 8-Amino-7-oxononanoate. Pimeloyl-CoA + L-Alanine <=> 8-Amino-7-oxononanoate + CoA + CO2 (R03210, EC 2.3.1.47). Catalysed by 8-amino-7-oxononanoate synthase: Ent638_1267.
3. 8-Amino-7-oxononanoate <=> 7,8-Diaminononanoate. S-Adenosyl-L-methionine + 8-Amino-7-oxononanoate <=> S-Adenosyl-4-methylthio-2-oxobutanoate + 7,8-Diaminononanoate (R03231, EC 2.6.1.62). Catalysed by adenosylmethionine---8-amino-7-oxononanoate aminotransferase: Ent638_1265.
4. 7,8-Diaminononanoate <=> Dethiobiotin. ATP + 7,8-Diaminononanoate + CO2 <=> ADP + Orthophosphate + Dethiobiotin (R03182, EC 6.3.3.3). Catalysed by dethiobiotin synthetase: Ent638_1269, Ent638_1920.
5. Dethiobiotin <=> Biotin. Dethiobiotin + Sulfur donor + 2 S-Adenosyl-L-methionine + 2 e- + 2 H+ <=> Biotin + 2 L-Methionine + 2 5'-Deoxyadenosine (R01078, EC 2.8.1.6). Catalysed by biotin synthase: Ent638_1266.

Galactonate degradation, De Ley-Doudoroff pathway, galactonate => glycerate-3P (module M00552, complete in this genome)
1. D-Galactonate <=> 2-Dehydro-3-deoxy-D-galactonate. D-Galactonate <=> 2-Dehydro-3-deoxy-D-galactonate + H2O (R03033, EC 4.2.1.6). Catalysed by galactonate dehydratase: Ent638_0009.
2. 2-Dehydro-3-deoxy-D-galactonate <=> 2-Dehydro-3-deoxy-6-phospho-D-galactonate. ATP + 2-Dehydro-3-deoxy-D-galactonate <=> ADP + 2-Dehydro-3-deoxy-6-phospho-D-galactonate (R03387, EC 2.7.1.58). Catalysed by 2-dehydro-3-deoxygalactonokinase: Ent638_0007.
3. 2-Dehydro-3-deoxy-6-phospho-D-galactonate <=> D-Glyceraldehyde 3-phosphate. 2-Dehydro-3-deoxy-6-phospho-D-galactonate <=> Pyruvate + D-Glyceraldehyde 3-phosphate (R01064, EC 4.1.2.21). Catalysed by 2-dehydro-3-deoxyphosphogalactonate aldolase: Ent638_0008.
4. D-Glyceraldehyde 3-phosphate <=> 3-Phospho-D-glyceroyl phosphate. Reaction R01061 (Ent638_1675, Ent638_1955), as in step 6 of module M00001.
5. 3-Phospho-D-glyceroyl phosphate <=> 3-Phospho-D-glycerate. Reaction R01512 (Ent638_3339), as in step 7 of module M00001.

Galacturonate degradation, bacteria, galacturonate => pyruvate + glyceraldehyde-3P (module M00631, complete in this genome)
1. D-Galacturonate <=> D-Tagaturonate (R01983, EC 5.3.1.12). Catalysed by glucuronate isomerase: Ent638_3546.
2. D-Tagaturonate <=> D-Altronate. D-Altronate + NAD+ <=> D-Tagaturonate + NADH + H+ (R02555, EC 1.1.1.58). Catalysed by tagaturonate reductase: Ent638_2013.
3. D-Altronate <=> 2-Dehydro-3-deoxy-D-gluconate. D-Altronate <=> 2-Dehydro-3-deoxy-D-gluconate + H2O (R01540, EC 4.2.1.7). Catalysed by altronate hydrolase: Ent638_3545.
4. 2-Dehydro-3-deoxy-D-gluconate <=> 2-Dehydro-3-deoxy-6-phospho-D-gluconate. Reaction R01541 (Ent638_0169, Ent638_3923), as in step 4 of module M00061.
5. 2-Dehydro-3-deoxy-6-phospho-D-gluconate <=> Pyruvate + D-Glyceraldehyde 3-phosphate. Reaction R05605 (Ent638_2419), as in step 5 of module M00061.

Arginine succinyltransferase pathway, arginine => glutamate (module M00879, complete in this genome)
1. L-Arginine <=> N2-Succinyl-L-arginine. Succinyl-CoA + L-Arginine <=> CoA + N2-Succinyl-L-arginine (R00832, EC 2.3.1.109). Catalysed by arginine N-succinyltransferase: Ent638_1697.
2. N2-Succinyl-L-arginine <=> N2-Succinyl-L-ornithine. N2-Succinyl-L-arginine + 2 H2O <=> N2-Succinyl-L-ornithine + CO2 + 2 Ammonia (R04189, EC 3.5.3.23). Catalysed by succinylarginine dihydrolase: Ent638_1699.
3. N2-Succinyl-L-ornithine <=> N-Succinyl-L-glutamate 5-semialdehyde. N2-Succinyl-L-ornithine + 2-Oxoglutarate <=> N-Succinyl-L-glutamate 5-semialdehyde + L-Glutamate (R04217, EC 2.6.1.81). Catalysed by succinylornithine aminotransferase: Ent638_1696.
4. N-Succinyl-L-glutamate 5-semialdehyde <=> N-Succinyl-L-glutamate. N-Succinyl-L-glutamate 5-semialdehyde + NAD+ + H2O <=> N-Succinyl-L-glutamate + NADH + H+ (R05049, EC 1.2.1.71). Catalysed by succinylglutamic semialdehyde dehydrogenase: Ent638_1698.
5. N-Succinyl-L-glutamate <=> L-Glutamate. N-Succinyl-L-glutamate + H2O <=> L-Glutamate + Succinate (R00411, EC 3.5.1.96). Catalysed by succinylglutamate desuccinylase: Ent638_1700.

Molybdenum cofactor biosynthesis, GTP => molybdenum cofactor (module M00880, complete in this genome)
1. GTP <=> (8S)-3',8-Cyclo-7,8-dihydroguanosine 5'-triphosphate. GTP + S-Adenosyl-L-methionine + Reduced acceptor <=> (8S)-3',8-Cyclo-7,8-dihydroguanosine 5'-triphosphate + 5'-Deoxyadenosine + L-Methionine + Acceptor (R09394, EC 4.1.99.22). Catalysed by GTP 3',8-cyclase: Ent638_1273.
2. (8S)-3',8-Cyclo-7,8-dihydroguanosine 5'-triphosphate <=> Precursor Z. (8S)-3',8-Cyclo-7,8-dihydroguanosine 5'-triphosphate + H2O <=> Precursor Z + Diphosphate (R11372, EC 4.6.1.17). Catalysed by cyclic pyranopterin monophosphate synthase: Ent638_1275.
3. Precursor Z <=> Molybdopterin. Precursor Z + 2 Thiocarboxy-[sulfur-carrier protein] <=> Molybdopterin + 2 Sulfur-carrier protein (R09395, EC 2.8.1.12). Catalysed by molybdopterin synthase catalytic subunit: Ent638_1277.
4. Molybdopterin <=> Adenylated molybdopterin. ATP + Molybdopterin <=> Diphosphate + Adenylated molybdopterin (R09726, EC 2.7.7.75). Catalysed by molybdopterin adenylyltransferase: Ent638_1274; molybdopterin adenylyltransferase: Ent638_0571.
5. Adenylated molybdopterin <=> Molybdoenzyme molybdenum cofactor. Adenylated molybdopterin + Molybdate <=> Molybdoenzyme molybdenum cofactor + AMP + H2O (R09735, EC 2.10.1.1). Catalysed by molybdopterin molybdotransferase: Ent638_1321.

Pyrimidine degradation, uracil => 3-hydroxypropanoate (module M00939, complete in this genome)
1. Uracil <=> (Z)-3-Ureidoacrylate peracid. Uracil + Reduced FMN + Oxygen <=> (Z)-3-Ureidoacrylate peracid + FMN (R09936, EC 1.14.99.46). Catalysed by pyrimidine oxygenase: Ent638_1525; flavin reductase: Ent638_1520.
2. (Z)-3-Ureidoacrylate peracid <=> (Z)-3-Peroxyaminoacrylate. (Z)-3-Ureidoacrylate peracid + H2O <=> (Z)-3-Peroxyaminoacrylate + Carbamate (R09947, EC 3.5.1.110). Catalysed by ureidoacrylate peracid hydrolase: Ent638_1524.
3. (Z)-3-Peroxyaminoacrylate <=> Aminoacrylate (R09982). Catalysed by aminoacrylate peracid reductase: Ent638_1523.
4. Aminoacrylate <=> 3-Oxopropanoate. Aminoacrylate + H2O <=> 3-Oxopropanoate + Ammonia (R09983, EC 3.5.1.-). Catalysed by aminoacrylate hydrolase: Ent638_1522.
5. 3-Oxopropanoate <=> 3-Hydroxypropanoate. 3-Hydroxypropanoate + NADP+ <=> 3-Oxopropanoate + NADPH + H+ (R09289, EC 1.1.1.-). Catalysed by 3-hydroxypropanoate dehydrogenase: Ent638_1521; 3-hydroxy acid dehydrogenase / malonic semialdehyde reductase: Ent638_1939.

Adenine ribonucleotide biosynthesis, IMP => ADP,ATP (module M00049, complete in this genome)
1. IMP <=> N6-(1,2-Dicarboxyethyl)-AMP. GTP + IMP + L-Aspartate <=> GDP + Orthophosphate + N6-(1,2-Dicarboxyethyl)-AMP (R01135, EC 6.3.4.4). Catalysed by adenylosuccinate synthase: Ent638_0360.
2. N6-(1,2-Dicarboxyethyl)-AMP <=> AMP. N6-(1,2-Dicarboxyethyl)-AMP <=> Fumarate + AMP (R01083, EC 4.3.2.2). Catalysed by adenylosuccinate lyase: Ent638_1644.
3. AMP <=> ADP. ATP + AMP <=> 2 ADP (R00127, EC 2.7.4.3). Catalysed by adenylate kinase: Ent638_0954.
4. ADP <=> ATP. ATP + NDP <=> ADP + Nucleoside triphosphate (R00331, EC 2.7.4.6). Catalysed by nucleoside-diphosphate kinase: Ent638_3012.

Polyamine biosynthesis, arginine => agmatine => putrescine => spermidine (module M00133, complete in this genome)
1. L-Arginine <=> Agmatine. L-Arginine <=> Agmatine + CO2 (R00566, EC 4.1.1.19). Catalysed by arginine decarboxylase: Ent638_3344.
2. Agmatine <=> Putrescine. Agmatine + H2O <=> Putrescine + Urea (R01157, EC 3.5.3.11). Catalysed by agmatinase: Ent638_3343.
3. New starting compound: S-Adenosyl-L-methionine <=> S-Adenosylmethioninamine. Reaction R00178 (Ent638_0668), as in step 2 of module M00034.
4. S-Adenosylmethioninamine + Putrescine <=> Spermidine. Reaction R01920 (Ent638_0669), as in step 3 of module M00034.

CMP-KDO biosynthesis, ribulose-5P => CMP-KDO (module M00063, complete in this genome)
1. D-Ribulose 5-phosphate <=> D-Arabinose 5-phosphate. D-Arabinose 5-phosphate <=> D-Ribulose 5-phosphate (R01530, EC 5.3.1.13). Catalysed by arabinose-5-phosphate isomerase: Ent638_3633.
2. D-Arabinose 5-phosphate <=> 3-Deoxy-D-manno-octulosonate 8-phosphate. 3-Deoxy-D-manno-octulosonate 8-phosphate + Orthophosphate <=> Phosphoenolpyruvate + D-Arabinose 5-phosphate + H2O (R03254, EC 2.5.1.55). Catalysed by 2-dehydro-3-deoxyphosphooctonate aldolase (KDO 8-P synthase): Ent638_2333.
3. 3-Deoxy-D-manno-octulosonate 8-phosphate <=> 3-Deoxy-D-manno-octulosonate. 3-Deoxy-D-manno-octulosonate 8-phosphate + H2O <=> 3-Deoxy-D-manno-octulosonate + Orthophosphate (R03350, EC 3.1.3.45). Catalysed by 3-deoxy-D-manno-octulosonate 8-phosphate phosphatase (KDO 8-P phosphatase): Ent638_3634.
4. 3-Deoxy-D-manno-octulosonate <=> CMP-3-deoxy-D-manno-octulosonate. CTP + 3-Deoxy-D-manno-octulosonate <=> Diphosphate + CMP-3-deoxy-D-manno-octulosonate (R03351, EC 2.7.7.38). Catalysed by 3-deoxy-manno-octulosonate cytidylyltransferase (CMP-KDO synthetase): Ent638_1437.

Histidine degradation, histidine => N-formiminoglutamate => glutamate (module M00045, complete in this genome)
1. L-Histidine <=> Urocanate. L-Histidine <=> Urocanate + Ammonia (R01168, EC 4.3.1.3). Catalysed by histidine ammonia-lyase: Ent638_1264.
2. Urocanate <=> 4-Imidazolone-5-propanoate. 4-Imidazolone-5-propanoate <=> Urocanate + H2O (R02914, EC 4.2.1.49). Catalysed by urocanate hydratase: Ent638_1263.
3. 4-Imidazolone-5-propanoate <=> N-Formimino-L-glutamate. 4-Imidazolone-5-propanoate + H2O <=> N-Formimino-L-glutamate (R02288, EC 3.5.2.7). Catalysed by imidazolonepropionase: Ent638_1260.
4. N-Formimino-L-glutamate <=> N-Formyl-L-glutamate. Reaction R02286. No gene is listed for this step.
5. N-Formyl-L-glutamate <=> L-Glutamate. Reaction R00525. No gene is listed for this step.
  Alternative to steps 4-5: N-Formimino-L-glutamate <=> L-Glutamate. N-Formimino-L-glutamate + H2O <=> L-Glutamate + Formamide (R02285, EC 3.5.3.8). Catalysed by formiminoglutamase: Ent638_1261.

Assimilatory sulfate reduction, sulfate => H2S (module M00176, complete in this genome)
1. Sulfate <=> Adenylyl sulfate. ATP + Sulfate <=> Diphosphate + Adenylyl sulfate (R00529, EC 2.7.7.4). Catalysed by sulfate adenylyltransferase subunit 1: Ent638_3222; sulfate adenylyltransferase subunit 2: Ent638_3223.
2. Adenylyl sulfate <=> 3'-Phosphoadenylyl sulfate. ATP + Adenylyl sulfate <=> ADP + 3'-Phosphoadenylyl sulfate (R00509, EC 2.7.1.25). Catalysed by adenylylsulfate kinase: Ent638_3221.
3. 3'-Phosphoadenylyl sulfate <=> Sulfite. Thioredoxin + 3'-Phosphoadenylyl sulfate <=> Thioredoxin disulfide + Sulfite + Adenosine 3',5'-bisphosphate (R02021, EC 1.8.4.8). Catalysed by phosphoadenosine phosphosulfate reductase: Ent638_3225.
4. Sulfite <=> Hydrogen sulfide. Hydrogen sulfide + 3 NADP+ + 3 H2O <=> Sulfite + 3 NADPH + 3 H+ (R00858, EC 1.8.1.2). Catalysed by sulfite reductase (NADPH) flavoprotein alpha-component: Ent638_3227; sulfite reductase (NADPH) hemoprotein beta-component: Ent638_3226.

Glycine cleavage system (module M00621, complete in this genome)
1. Glycine + Lipoylprotein <=> [Protein]-S8-aminomethyldihydrolipoyllysine + CO2 (R03425, EC 1.4.4.2). Catalysed by glycine cleavage system P protein (glycine dehydrogenase): Ent638_3322.
2. [Protein]-S8-aminomethyldihydrolipoyllysine + Tetrahydrofolate <=> Dihydrolipoylprotein + 5,10-Methylenetetrahydrofolate + Ammonia (R04125, EC 2.1.2.10). Catalysed by glycine cleavage system T protein (aminomethyltransferase): Ent638_3324.
3. Dihydrolipoylprotein <=> Lipoylprotein. Dihydrolipoylprotein + NAD+ <=> Lipoylprotein + NADH + H+ (R03815, EC 1.8.1.4). Catalysed by dihydrolipoyl dehydrogenase: Ent638_0662.
4. From the substrate of step 2: Glycine + Tetrahydrofolate <=> Ammonia + 5,10-Methylenetetrahydrofolate. Glycine + Tetrahydrofolate + NAD+ <=> 5,10-Methylenetetrahydrofolate + Ammonia + CO2 + NADH + H+ (R01221, EC 1.4.1.27). Catalysed by glycine cleavage system P protein (glycine dehydrogenase): Ent638_3322; dihydrolipoyl dehydrogenase: Ent638_0662; glycine cleavage system T protein (aminomethyltransferase): Ent638_3324; glycine cleavage system H protein: Ent638_3323.

Galactose degradation, Leloir pathway, galactose => alpha-D-glucose-1P (module M00632, complete in this genome)
1. D-Galactose <=> alpha-D-Galactose (R10619, EC 5.1.3.3). Catalysed by aldose 1-epimerase: Ent638_1247.
2. alpha-D-Galactose <=> alpha-D-Galactose 1-phosphate. ATP + alpha-D-Galactose <=> ADP + alpha-D-Galactose 1-phosphate (R01092, EC 2.7.1.6). Catalysed by galactokinase: Ent638_1248.
3. alpha-D-Galactose 1-phosphate + UDP-glucose <=> UDP-alpha-D-galactose + D-Glucose 1-phosphate. UDP-glucose + alpha-D-Galactose 1-phosphate <=> D-Glucose 1-phosphate + UDP-alpha-D-galactose (R00955, EC 2.7.7.12). Catalysed by UDPglucose--hexose-1-phosphate uridylyltransferase: Ent638_1249.
4. UDP-alpha-D-galactose <=> UDP-glucose. UDP-glucose <=> UDP-alpha-D-galactose (R00291, EC 5.1.3.2). Catalysed by UDP-glucose 4-epimerase: Ent638_1250, Ent638_1957.

Leucine biosynthesis, 2-oxoisovalerate => 2-oxoisocaproate (module M00432, complete in this genome)
1. 3-Methyl-2-oxobutanoic acid + Acetyl-CoA <=> alpha-Isopropylmalate. alpha-Isopropylmalate + CoA <=> Acetyl-CoA + 3-Methyl-2-oxobutanoic acid + H2O (R01213, EC 2.3.3.13). Catalysed by 2-isopropylmalate synthase: Ent638_0622, Ent638_3165.
2. alpha-Isopropylmalate => (2R,3S)-3-Isopropylmalate. alpha-Isopropylmalate <=> 2-Isopropylmaleate + H2O (R03968, EC 4.2.1.33). Catalysed by 3-isopropylmalate/(R)-2-methylmalate dehydratase large subunit: Ent638_0620; 3-isopropylmalate/(R)-2-methylmalate dehydratase small subunit: Ent638_0619. Then: (2R,3S)-3-Isopropylmalate <=> 2-Isopropylmaleate + H2O (R04001, EC 4.2.1.33). Catalysed by 3-isopropylmalate/(R)-2-methylmalate dehydratase large subunit: Ent638_0620; 3-isopropylmalate/(R)-2-methylmalate dehydratase small subunit: Ent638_0619.
3. (2R,3S)-3-Isopropylmalate <=> 4-Methyl-2-oxopentanoate. (2R,3S)-3-Isopropylmalate + NAD+ <=> (2S)-2-Isopropyl-3-oxosuccinate + NADH + H+ (R04426, EC 1.1.1.85). Catalysed by 3-isopropylmalate dehydrogenase: Ent638_0621. Then: 4-Methyl-2-oxopentanoate + CO2 <=> (2S)-2-Isopropyl-3-oxosuccinate (R01652). Non-enzymatic.

Fatty acid biosynthesis, initiation (module M00082, complete in this genome)
1. Acetyl-CoA <=> Malonyl-CoA. ATP + Acetyl-CoA + HCO3- <=> ADP + Orthophosphate + Malonyl-CoA (R00742, EC 6.4.1.2). Catalysed by acetyl-CoA carboxylase, biotin carboxylase subunit: Ent638_3694; acetyl-CoA carboxylase carboxyl transferase subunit alpha: Ent638_0723; acetyl-CoA carboxylase carboxyl transferase subunit beta: Ent638_2865; acetyl-CoA carboxylase biotin carboxyl carrier protein: Ent638_3693.
2. Malonyl-CoA <=> Malonyl-[acyl-carrier protein]. Malonyl-CoA + Acyl-carrier protein <=> CoA + Malonyl-[acyl-carrier protein] (R01626, EC 2.3.1.39). Catalysed by [acyl-carrier-protein] S-malonyltransferase: Ent638_1607.
3. From the substrate of step 1: Acetyl-CoA <=> Acetyl-[acyl-carrier protein]. Reaction R01624. No gene is listed for this step.
4. Acetyl-[acyl-carrier protein] + Malonyl-[acyl-carrier protein] <=> Acetoacetyl-[acp]. Reaction R04355 (Ent638_2871, Ent638_3896, Ent638_1610, Ent638_3899), as in step 1 of module M00083.
  Alternative to steps 3-4: Acetyl-CoA + Malonyl-[acyl-carrier protein] <=> Acetoacetyl-[acp]. Acetyl-CoA + Malonyl-[acyl-carrier protein] <=> Acetoacetyl-[acp] + CoA + CO2 (R10707, EC 2.3.1.180). Catalysed by 3-oxoacyl-[acyl-carrier-protein] synthase III: Ent638_1606.

Pyruvate oxidation, pyruvate => acetyl-CoA (module M00307, complete in this genome)
1. Pyruvate + Thiamin diphosphate => 2-(alpha-Hydroxyethyl)thiamine diphosphate. Pyruvate + Thiamin diphosphate <=> 2-(alpha-Hydroxyethyl)thiamine diphosphate + CO2 (R00014, EC 1.2.4.1, 2.2.1.6). Catalysed by pyruvate dehydrogenase E1 component: Ent638_0660; acetolactate synthase I/II/III large subunit: Ent638_0025, Ent638_0624, Ent638_2027, Ent638_4015; acetolactate synthase I/III small subunit: Ent638_0026, Ent638_0625; acetolactate synthase II small subunit: Ent638_4014.
2. 2-(alpha-Hydroxyethyl)thiamine diphosphate + Enzyme N6-(lipoyl)lysine <=> [Dihydrolipoyllysine-residue acetyltransferase] S-acetyldihydrolipoyllysine + Thiamin diphosphate (R03270, EC 1.2.4.1). Catalysed by pyruvate dehydrogenase E1 component: Ent638_0660.
3. [Dihydrolipoyllysine-residue acetyltransferase] S-acetyldihydrolipoyllysine => Acetyl-CoA + Enzyme N6-(dihydrolipoyl)lysine. Acetyl-CoA + Enzyme N6-(dihydrolipoyl)lysine <=> CoA + [Dihydrolipoyllysine-residue acetyltransferase] S-acetyldihydrolipoyllysine (R02569, EC 2.3.1.12). Catalysed by pyruvate dehydrogenase E2 component (dihydrolipoyllysine-residue acetyltransferase): Ent638_0661.
  Alternative to steps 1-3: Pyruvate <=> Acetyl-CoA. Pyruvate + CoA + NAD+ <=> Acetyl-CoA + CO2 + NADH + H+ (R00209, EC 1.2.1.104). Catalysed by pyruvate dehydrogenase E1 component: Ent638_0660; dihydrolipoyl dehydrogenase: Ent638_0662; pyruvate dehydrogenase E2 component (dihydrolipoyllysine-residue acetyltransferase): Ent638_0661. Alternatively: 2 Reduced ferredoxin + Acetyl-CoA + CO2 + 2 H+ <=> 2 Oxidized ferredoxin + Pyruvate + CoA (R01196, EC 1.2.7.1). Catalysed by pyruvate-ferredoxin/flavodoxin oxidoreductase: Ent638_2136. Alternatively: Pyruvate + CoA + Oxidized flavodoxin <=> Acetyl-CoA + CO2 + Reduced flavodoxin (R10866, EC 1.2.8.1). Catalysed by pyruvate-ferredoxin/flavodoxin oxidoreductase: Ent638_2136.
4. Enzyme N6-(dihydrolipoyl)lysine <=> Enzyme N6-(lipoyl)lysine. Reaction R07618 (Ent638_0662), as in step 6 of module M00009.

Glycogen biosynthesis, glucose-1P => glycogen/starch (module M00854, complete in this genome)
1. D-Glucose 1-phosphate <=> UDP-glucose. UTP + D-Glucose 1-phosphate <=> Diphosphate + UDP-glucose (R00289, EC 2.7.7.9). Catalysed by UTP--glucose-1-phosphate uridylyltransferase: Ent638_2307, Ent638_2656.
2. UDP-glucose <=> Amylose. Reaction R00292. No gene is listed for this step.
3. From the substrate of step 1: D-Glucose 1-phosphate <=> ADP-glucose. ATP + D-Glucose 1-phosphate <=> Diphosphate + ADP-glucose (R00948, EC 2.7.7.27). Catalysed by glucose-1-phosphate adenylyltransferase: Ent638_3838.
4. ADP-glucose <=> Amylose. ADP-glucose + Amylose <=> ADP + Amylose (R02421, EC 2.4.1.21). Catalysed by starch synthase: Ent638_3837.
5. Amylose <=> Starch (R02110, EC 2.4.1.18). Catalysed by 1,4-alpha-glucan branching enzyme: Ent638_3840.

Lipoic acid biosynthesis, plants and bacteria, octanoyl-ACP => dihydrolipoyl-E2/H (module M00881, complete in this genome)
1. Octanoyl-[acp] <=> [Lipoyl-carrier protein E2]-N6-octanoyl-L-lysine. Octanoyl-[acp] + Lipoyl-carrier protein E2 <=> [Lipoyl-carrier protein E2]-N6-octanoyl-L-lysine + Acyl-carrier protein (R12427, EC 2.3.1.181). Catalysed by lipoyl(octanoyl) transferase: Ent638_1165.
2. [Lipoyl-carrier protein E2]-N6-octanoyl-L-lysine <=> Enzyme N6-(dihydrolipoyl)lysine. [Lipoyl-carrier protein E2]-N6-octanoyl-L-lysine + [Fe-S] cluster scaffold protein carrying a [4Fe-4S]2+ cluster + 2 S-Adenosyl-L-methionine + 2 Reduced [2Fe-2S] ferredoxin + 8 H+ <=> Enzyme N6-(dihydrolipoyl)lysine + [Fe-S] cluster scaffold protein + 2 Hydrogen sulfide + 4 Fe2+ + 2 L-Methionine + 2 5'-Deoxyadenosine + 2 Oxidized [2Fe-2S] ferredoxin (R12423, EC 2.8.1.8). Catalysed by lipoyl synthase: Ent638_1163.
3. From the substrate of step 1: Octanoyl-[acp] <=> [Glycine cleavage system H]-N6-octanoyl-L-lysine. Octanoyl-[acp] + Glycine cleavage system H <=> [Glycine cleavage system H]-N6-octanoyl-L-lysine + Acyl-carrier protein (R12428, EC 2.3.1.181). Catalysed by lipoyl(octanoyl) transferase: Ent638_1165.
4. [Glycine cleavage system H]-N6-octanoyl-L-lysine <=> Dihydrolipoylprotein. [Glycine cleavage system H]-N6-octanoyl-L-lysine + [Fe-S] cluster scaffold protein carrying a [4Fe-4S]2+ cluster + 2 S-Adenosyl-L-methionine + 2 Reduced [2Fe-2S] ferredoxin + 8 H+ <=> Dihydrolipoylprotein + [Fe-S] cluster scaffold protein + 2 Hydrogen sulfide + 4 Fe2+ + 2 L-Methionine + 2 5'-Deoxyadenosine + 2 Oxidized [2Fe-2S] ferredoxin (R12424, EC 2.8.1.8). Catalysed by lipoyl synthase: Ent638_1163.

Thiamine salvage pathway, HMP/HET => TMP (module M00899, complete in this genome)
1. 5-(2-Hydroxyethyl)-4-methylthiazole <=> 4-Methyl-5-(2-phosphooxyethyl)thiazole. ATP + 5-(2-Hydroxyethyl)-4-methylthiazole <=> ADP + 4-Methyl-5-(2-phosphooxyethyl)thiazole (R04448, EC 2.7.1.50). Catalysed by hydroxyethylthiazole kinase: Ent638_2711.
